One subsystem of AGORA 1.03 Prevotella melaninogenica ATCC 25845, a genome-scale metabolic model of Prevotella melaninogenica ATCC 25845: 14 reactions and 18 genes.

1. succinate dehyrdogenase
   FADH2 + Ubiquinone-8 <-> FAD + Ubiquinol-8  (cytosol)
   Genes: g.2241.peg.1849 and g.2241.peg.1305

2. fumarate reductase
   Fumarate + Menaquinol 8 -> Menaquinone 8 + Succinate  (cytosol)
   Genes: 553174.3.peg.130 and 553174.3.peg.131 and 553174.3.peg.132

3. succinate dehydrogenase (irreversible) (menaquinone8)
   Menaquinone 8 + Succinate -> Fumarate + Menaquinol 8  (cytosol)
   Genes: 553174.3.peg.130 and 553174.3.peg.131 and 553174.3.peg.132

4. fumarate reductase, EC 1.3.99.1
   2-Demethylmenaquinol 8 + Fumarate -> 2-Demethylmenaquinone 8 + Succinate  (cytosol)
   Genes: 553174.3.peg.130 and 553174.3.peg.131 and 553174.3.peg.132

5. succinate dehydrogenase, EC 1.3.5.1
   FAD + Succinate <-> FADH2 + Fumarate  (cytosol)
   Genes: g.2241.peg.1305 and g.2241.peg.1849 and unknown gene

6. fumarate reductase
   Fumarate + Ubiquinol-8 -> Ubiquinone-8 + Succinate  (cytosol)

7. succinate dehydrogenase (irreversible)
   Ubiquinone-8 + Succinate -> Fumarate + Ubiquinol-8  (cytosol)
   Genes: 553174.3.peg.130 and 553174.3.peg.131 and 553174.3.peg.132

8. Fumarase, EC 4.2.1.2
   Fumarate + H2O <-> (S)-malate(2-)  (cytosol)
   Genes: 553174.3.peg.846

9. Malate Dehydrogenase, EC 1.1.1.299, 1.1.1.37
   (S)-malate(2-) + NAD+ <-> H+ + NADH + Oxaloacetate  (cytosol)
   Genes: 553174.3.peg.1365

10. ITP oxaloacetate carboxy lyase adding ITP phosphoenolpyruvate forming, irreversible
   ITP(3-) + Oxaloacetate -> CO2 + IDP(3-) + Phosphoenolpyruvate  (cytosol)
   Genes: g.2241.peg.2061

11. phosphoenolpyruvate carboxykinase
   ATP + Oxaloacetate <-> ADP + CO2 + Phosphoenolpyruvate  (cytosol)
   Genes: 553174.3.peg.224

12. malic enzyme (NAD), EC 1.1.1.38, 1.1.1.39
   (S)-malate(2-) + NAD+ -> CO2 + NADH + pyruvate  (cytosol)
   Genes: g.2241.peg.1939

13. succinyl-CoA synthetase (ADP-forming), EC 6.2.1.5
   ATP + CoA + Succinate <-> ADP + phosphate + Succinyl-CoA  (cytosol)
   Genes: 553174.3.peg.442 or 553174.3.peg.443

14. 2-oxoglutarate synthase (rev)
   CO2 + Reduced ferredoxin + Succinyl-CoA <-> 2-Oxoglutarate + CoA + Oxidized ferredoxin + H+  (cytosol)
   Genes: 553174.3.peg.2133 or 553174.3.peg.2134 or 553174.3.peg.2135 or 553174.3.peg.2136 or 553174.3.peg.214 or 553174.3.peg.215

Subsystem: Citric acid cycle